Reactions with no subsystem in Ligilactobacillus agilis (part 1 of 2)
Subsystem of Lactobacillus agilis strain UMNLA1 (Tjmoutinho/Lactobacillus), a genome-scale metabolic model of Ligilactobacillus agilis. It holds 273 reactions and 205 genes.

reaction | equation | compartment | EC | gene rule | PMID
N-Acyl-L-aspartate amidohydrolase | H2O + N-Acyl-L-aspartate <-> L-Aspartate + Carboxylic acid | cytosol | 3.5.1.15 | 1601_._14_._peg_._687 | -
aminopeptidase | H2O + gly-asp-L <-> Glycine + L-Aspartate | cytosol | 3.4.13.18 | 1601_._14_._peg_._620 or 1601_._14_._peg_._872 | -
Gly-Phe aminopeptidase | H2O + Gly-Phe <-> Glycine + L-Phenylalanine | cytosol | 3.4.11.2 | 1601_._14_._peg_._620 or 1601_._14_._peg_._872 | -
aminopeptidase | H2O + L-alanylglycine <-> Glycine + L-Alanine | cytosol | 3.4.13.18 | 1601_._14_._peg_._620 or 1601_._14_._peg_._872 | -
Gly-Try aminopeptidase | H2O + Gly-Tyr <-> Glycine + L-Tyrosine | cytosol | 3.4.11.2 | 1601_._14_._peg_._620 or 1601_._14_._peg_._872 | -
aminopeptidase | H2O + Gly-Gln <-> Glycine + L-Glutamine | cytosol | 3.4.13.18 | 1601_._14_._peg_._620 or 1601_._14_._peg_._872 | -
Gly-Cys aminopeptidase | H2O + Gly-Cys <-> Glycine + L-Cysteine | cytosol | 3.4.11.2 | 1601_._14_._peg_._620 or 1601_._14_._peg_._872 | -
methionyl aminopeptidase | H2O + gly-glu-L <-> L-Glutamate + Glycine | cytosol | - | 1601_._14_._peg_._620 or 1601_._14_._peg_._872 | -
10-Formyltetrahydrofolate:L-glutamate ligase (ADP-forming) | ATP + L-Glutamate + 10-Formyltetrahydrofolate -> ADP + Phosphate + H+ + 10-Formyl-THF-L-glutamate | cytosol | 6.3.2.12, 6.3.2.17 | 1601_._14_._peg_._328 and 1601_._14_._peg_._328 | -
methionyl aminopeptidase | H2O + ala-L-glu-L <-> L-Glutamate + L-Alanine | cytosol | - | 1601_._14_._peg_._620 or 1601_._14_._peg_._872 | -
4-Hydroxy-L-glutamate:2-oxoglutarate aminotransferase | 2-Oxoglutarate + 4-Hydroxy-L-glutamate <-> L-Glutamate + 4-Hydroxy-2-oxoglutarate | cytosol | 2.6.1.23 | 1601_._14_._peg_._108 or 1601_._14_._peg_._141 or 1601_._14_._peg_._147 or 1601_._14_._peg_._411 or 1601_._14_._peg_._785 | -
ATP:L-glutamate 1-phosphotransferase | ATP + L-Glutamate + H+ <-> ADP + L-Glutamyl 1-phosphate | cytosol | 2.7.2.13 | 1601_._14_._peg_._1231 | -
GramPositiveBiomass auto biomass | 41.2914 ATP + 0.00793966 NAD + 0.00793966 NADP + 0.00793966 CoA + 0.00793966 FAD + 0.00793966 Pyridoxal phosphate + 0.00793966 S-Adenosyl-L-methionine + 0.261005 L-Glutamate + 0.00793966 Heme + 0.00793966 Mn2+ + 0.409331 Glycine + 0.00793966 Zn2+ + 0.267561 L-Alanine + 0.0424026 GTP + 0.323695 L-Lysine + 0.148326 L-Aspartate + 0.00793966 GSH + 0.00793966 Sulfate + 0.193398 L-Arginine + 0.0261242 CTP + 0.261005 L-Glutamine + 0.216753 L-Serine + 0.00793966 TPP + 0.00793966 Cu2+ + 0.113498 L-Methionine + 0.0282247 UTP + 0.00793966 Ca2+ + 0.0544956 L-Tryptophan + 0.176189 L-Phenylalanine + 41.257 H+ + 0.11104 L-Tyrosine + 0.056954 L-Cysteine + 0.00793966 Tetrahydrofolate + 0.00793966 Cl- + 0.34746 L-Leucine + 0.0157626 dATP + 0.00793966 Putrescine + 0.0819482 L-Histidine + 0.161028 L-Proline + 0.148326 L-Asparagine + 0.00793966 Co2+ + 0.307716 L-Valine + 0.186842 L-Threonine + 0.00793966 Calomide + 0.00793966 10-Formyltetrahydrofolate + 0.00793966 K+ + 0.00793966 Riboflavin + 0.0111131 dGTP + 0.00793966 Mg + 0.00793966 Spermidine + 0.270429 L-Isoleucine + 0.00793966 5-Methyltetrahydrofolate + 0.0111131 dCTP + 0.0157626 TTP + 0.00793966 Siroheme + 0.00180606 Bactoprenyl diphosphate + 0.00793966 Fe2+ + 0.00793966 fe3 + 0.00180606 tcam + 0.00793966 ACP + 0.00793966 2-Demethylmenaquinone 8 + 0.00793966 Menaquinone 8 + 0.00858713 phosphatidylethanolamine dioctadecanoyl + 0.00858713 Phosphatidylglycerol dioctadecanoyl + 0.00793966 Ubiquinone-8 + 0.00180606 Peptidoglycan polymer (n subunits) + 0.00180606 glycerol teichoic acid (n=45), linked, unsubstituted + 0.00180606 glycerol teichoic acid (n=45), linked, D-ala substituted + 0.00180606 glycerol teichoic acid (n=45), linked, glucose substituted + 0.00858713 Diisoheptadecanoylphosphatidylethanolamine + 0.00858713 Dianteisoheptadecanoylphosphatidylethanolamine + 0.00858713 Diisoheptadecanoylphosphatidylglycerol + 0.00858713 Dianteisoheptadecanoylphosphatidylglycerol + 0.00180606 Stearoyllipoteichoic acid (n=24), linked, unsubstituted + 0.00180606 Isoheptadecanoyllipoteichoic acid (n=24), linked, unsubstituted + 0.00180606 Anteisoheptadecanoyllipoteichoic acid (n=24), linked, unsubstituted + 0.00180606 Stearoyllipoteichoic acid (n=24), linked, glucose substituted + 0.00180606 Isoheptadecanoyllipoteichoic acid (n=24), linked, glucose substituted + 0.00180606 Anteisoheptadecanoyllipoteichoic acid (n=24), linked, glucose substituted + 0.00180606 Stearoyllipoteichoic acid (n=24), linked, N-acetyl-D-glucosamine + 0.00180606 Isoheptadecanoyllipoteichoic acid (n=24), linked, N-acetyl-D-glucosamine + 0.00180606 Anteisoheptadecanoyllipoteichoic acid (n=24), linked, N-acetyl-D-glucosamine + 0.00180606 Stearoyllipoteichoic acid (n=24), linked, D-alanine substituted + 0.00180606 Isoheptadecanoyllipoteichoic acid (n=24), linked, D-alanine substituted + 0.00180606 Anteisoheptadecanoyllipoteichoic acid (n=24), linked, D-alanine substituted + 0.00858713 Stearoylcardiolipin (B. subtilis) + 0.00858713 Isoheptadecanoylcardiolipin (B. subtilis) + 0.00858713 Anteisoheptadecanoylcardiolipin (B. subtilis) + Protein biosynthesis + DNA replication + RNA transcription -> 45.354 H2O + 41.257 ADP + 41.2491 Phosphate + 0.184898 PPi + 0.00793966 Dimethylbenzimidazole + 0.00793966 Cobinamide + Biomass + 0.00793966 apo-ACP + 0.00722423 Peptidoglycan polymer (n-1 subunits) | cytosol | - | - | -
Peptidoglycan subunit synthesis | Undecaprenyl-diphospho-N-acetylmuramoyl--N-acetylglucosamine-L-ala-D-glu-meso-2-6-diaminopimeloyl-D-ala-D-ala + Peptidoglycan polymer (n-1 subunits) <-> Bactoprenyl diphosphate + Peptidoglycan polymer (n subunits) | cytosol | - | 1601_._14_._peg_._1667 or 1601_._14_._peg_._181 or 1601_._14_._peg_._2186 or 1601_._14_._peg_._476 | -
Teichoic acid (glucose substituted) export | Prenol-45n teichoic acid-glucose substituted + Peptidoglycan polymer (n-1 subunits) -> H+ + Undecaprenylphosphate + glycerol teichoic acid (n=45), linked, glucose substituted | cytosol | 3.6.3.40 | - | -
Teichoic acid (unsubstituted) export | Prenol-45n teichoic acid + Peptidoglycan polymer (n-1 subunits) -> H+ + Undecaprenylphosphate + glycerol teichoic acid (n=45), linked, unsubstituted | cytosol | 3.6.3.40 | - | -
Teichoic acid (D-alanine substituted) export | Prenol-45n teichoic acid-alanine substituted + Peptidoglycan polymer (n-1 subunits) -> H+ + Undecaprenylphosphate + glycerol teichoic acid (n=45), linked, D-ala substituted | cytosol | 3.6.3.40 | - | -
methionyl aminopeptidase | H2O + ala-L-Thr-L <-> L-Alanine + L-Threonine | cytosol | - | 1601_._14_._peg_._620 or 1601_._14_._peg_._872 | -
aminopeptidase | H2O + Ala-Gln <-> L-Alanine + L-Glutamine | cytosol | 3.4.13.18 | 1601_._14_._peg_._620 or 1601_._14_._peg_._872 | -
aminopeptidase | H2O + ala-L-asp-L <-> L-Alanine + L-Aspartate | cytosol | 3.4.13.18 | 1601_._14_._peg_._620 or 1601_._14_._peg_._872 | -
aminopeptidase | H2O + Ala-His <-> L-Alanine + L-Histidine | cytosol | 3.4.13.18 | 1601_._14_._peg_._620 or 1601_._14_._peg_._872 | -
methionyl aminopeptidase | H2O + H+ + met-L-ala-L <-> L-Alanine + L-Methionine | cytosol | - | 1601_._14_._peg_._620 or 1601_._14_._peg_._872 | -
aminopeptidase | H2O + Gly-Met <-> Glycine + L-Methionine | cytosol | 3.4.13.18 | 1601_._14_._peg_._620 or 1601_._14_._peg_._872 | -
Gly-Leu aminopeptidase | H2O + Gly-Leu <-> Glycine + L-Leucine | cytosol | 3.4.11.2 | 1601_._14_._peg_._620 or 1601_._14_._peg_._872 | -
Glycodeoxycholate amidohydrolase | H2O + Glycodeoxycholate <-> Glycine + Deoxycholate | cytosol | 3.5.1.24 | 1601_._14_._peg_._176 or 1601_._14_._peg_._761 | -
methionyl aminopeptidase | H2O + gly-asn-L <-> Glycine + L-Asparagine | cytosol | - | 1601_._14_._peg_._620 or 1601_._14_._peg_._872 | -
Taurodeoxycholate amidohydrolase | H2O + Taurodeoxycholate <-> Taurine + Deoxycholate | cytosol | 3.5.1.24 | 1601_._14_._peg_._176 or 1601_._14_._peg_._761 | -
L-Histidinol:NAD+ oxidoreductase | H2O + 2 NAD + L-Histidinol <-> 2 NADH + 3 H+ + L-Histidine | cytosol | 1.1.1.23 | 1601_._14_._peg_._249 | -
thiazole phosphate synthesis | ATP + L-Tyrosine + L-Cysteine + 1-deoxy-D-xylulose5-phosphate -> H2O + CO2 + PPi + AMP + L-Alanine + 2 H+ + 4-Methyl-5--2-phosphoethyl-thiazole + 4-Hydroxy-benzylalcohol | cytosol | - | 1601_._14_._peg_._290 | -
O-Acylcarnitine acylhydrolase | H2O + O-Acylcarnitine <-> Carboxylic acid + H+ + Carnitine | cytosol | 3.1.1.28 | 1601_._14_._peg_._981 | -
Acyl-CoA hydrolase | H2O + Acyl-CoA <-> CoA + Carboxylic acid + 2 H+ | cytosol | 3.1.2.18, 3.1.2.19, 3.1.2.20 | 1601_._14_._peg_._1621 | -
rxn07056 | H2O + Amide <-> NH3 + Carboxylic acid | cytosol | 3.5.1.1, 3.5.1.12, 3.5.1.19 | 1601_._14_._peg_._1259 or 1601_._14_._peg_._184 | -
citrate hydroxymutase | Citrate <-> Isocitrate | cytosol | 4.2.1.3 | 1601_._14_._peg_._2033 | -
[Acyl-carrier-protein] acetyltransferase | CoA + Myristoyl-ACP <-> Myristoyl-CoA + ACP | cytosol | - | 1601_._14_._peg_._206 | -
stearyl-ACP:[acyl-carrier-protein] transferase | CoA + H+ + Octodecanoyl-ACP <-> strcoa + ACP | cytosol | 2.3.1.3 | 1601_._14_._peg_._206 | -
13-methyl-tetra-decanoyl-ACP:[acyl-carrier-protein] transferase | CoA + 2 H+ + 13-methyl-tetra-decanoyl-ACP <-> fa3coa + ACP | cytosol | 2.3.1.0 | 1601_._14_._peg_._206 | -
2-methylbutanoyl-CoA:[acyl-carrier-protein] transferase | 2-Methylbutyryl-CoA + ACP <-> CoA + H+ + 2-methylbutyryl-ACP | cytosol | 2.3.1.0 | 1601_._14_._peg_._206 | -
4-methyl-3-oxo-hexanoyl-ACP:malonyl-[acyl-carrier-protein] C-acyltransferase (decarboxylating) | Malonyl-acyl-carrierprotein- + 2-methylbutyryl-ACP -> CO2 + ACP + 4-methyl-3-oxo-hexanoyl-ACP | cytosol | 2.3.1.0 | (1601_._14_._peg_._1072 or 1601_._14_._peg_._208) and 1601_._14_._peg_._204 | -
2-methylpropionyl-CoA:[acyl-carrier-protein] transferase | Isobutyryl-CoA + ACP <-> CoA + H+ + isobutyryl-ACP | cytosol | 2.3.1.0 | 1601_._14_._peg_._206 | -
2-methylpropionyl-ACP:malonyl-[acyl-carrier-protein] C-acyltransferase (decarboxylating) | Malonyl-acyl-carrierprotein- + isobutyryl-ACP -> CO2 + ACP + 4-methyl-3-oxo-pentanoyl-ACP | cytosol | 2.3.1.0 | (1601_._14_._peg_._1072 or 1601_._14_._peg_._208) and 1601_._14_._peg_._204 | -
14-methyl-hexa-decanoyl-ACP:[acyl-carrier-protein] transferase | CoA + 2 H+ + 14-methyl-hexa-decanoyl-ACP <-> fa12coa + ACP | cytosol | 2.3.1.0 | 1601_._14_._peg_._206 | -
anteisoheptadecanoyl-1-acylglycerol-3-phosphate O-acyltransferase | fa12coa + 1-anteisoheptadecanoyl-sn-glycerol 3-phosphate -> CoA + H+ + 1,2-dianteisoheptadecanoyl-sn-glycerol 3-phosphate | cytosol | 2.3.1.51 | - | -
anteisoheptadecanoyl-Diacylglycerol kinase | ATP + 1,2-Dianteisoheptadecanoyl-sn-glycerol <-> ADP + 1,2-dianteisoheptadecanoyl-sn-glycerol 3-phosphate | cytosol | 2.7.1.107 | 1601_._14_._peg_._2077 | -
anteisoheptadecanoyl-phosphatidate cytidylyltransferase | CTP + 1,2-dianteisoheptadecanoyl-sn-glycerol 3-phosphate <-> PPi + H+ + CDP-1,2-dianteisoheptadecanoylglycerol | cytosol | 2.7.7.41 | 1601_._14_._peg_._1473 | -
anteisoheptadecanoyl-CDPdiacylglycerol:sn-glycerol-3-phosphate 3-phosphatidyltransferase | Glycerol-3-phosphate + CDP-1,2-dianteisoheptadecanoylglycerol <-> CMP + Dianteisoheptadecanoylphosphatidylglycerophosphate | cytosol | 2.7.8.5 | 1601_._14_._peg_._992 | -
anteisoheptadecanoyl-Phosphatidylglycerophosphate phosphohydrolase | H2O + Dianteisoheptadecanoylphosphatidylglycerophosphate -> Phosphate + H+ + Dianteisoheptadecanoylphosphatidylglycerol | cytosol | 3.1.3.27 | - | -
anteisoheptadecanoyl-cardiolipin synthase | 2 Dianteisoheptadecanoylphosphatidylglycerol -> Glycerol + Anteisoheptadecanoylcardiolipin (B. subtilis) | cytosol | - | - | -
anteisoheptadecanoyl-CDPdiacylglycerol-serine O-phosphatidyltransferase | L-Serine + CDP-1,2-dianteisoheptadecanoylglycerol -> CMP + 2 H+ + Dianteisoheptadecanoylphosphatidylserine | cytosol | 2.7.8.8 | - | -
anteisoheptadecanoyl-phosphatidylserine decarboxylase | 2 H+ + Dianteisoheptadecanoylphosphatidylserine -> CO2 + Dianteisoheptadecanoylphosphatidylethanolamine | cytosol | 4.1.1.65 | - | -
anteisoheptadecanoyl-glycerol-3-phosphate O-acyltransferase | Glycerol-3-phosphate + fa12coa -> CoA + 1-anteisoheptadecanoyl-sn-glycerol 3-phosphate | cytosol | 2.3.1.15 | - | -
12-methyl-tetra-decanoyl-ACP:[acyl-carrier-protein] transferase | CoA + 2 H+ + 12-methyl-tetra-decanoyl-ACP <-> fa4coa + ACP | cytosol | 2.3.1.0 | 1601_._14_._peg_._206 | -
12-methyl-tridecanoyl-ACP:[acyl-carrier-protein] transferase | CoA + 2 H+ + 12-methyl-tridecanoyl-ACP <-> fa1coa + ACP | cytosol | 2.3.1.0 | 1601_._14_._peg_._206 | -
15-methyl-hexa-decanoyl-ACP:[acyl-carrier-protein] transferase | CoA + 2 H+ + 15-methyl-hexa-decanoyl-ACP <-> fa11coa + ACP | cytosol | 2.3.1.0 | 1601_._14_._peg_._206 | -
isoheptadecanoyl-glycerol-3-phosphate O-acyltransferase | Glycerol-3-phosphate + fa11coa -> CoA + 1-isoheptadecanoyl-sn-glycerol 3-phosphate | cytosol | 2.3.1.15 | - | -
isoheptadecanoyl-1-acylglycerol-3-phosphate O-acyltransferase | fa11coa + 1-isoheptadecanoyl-sn-glycerol 3-phosphate -> CoA + H+ + 1,2-diisoheptadecanoyl-sn-glycerol 3-phosphate | cytosol | 2.3.1.51 | - | -
isoheptadecanoyl-Diacylglycerol kinase | ATP + 1,2-Diisoheptadecanoyl-sn-glycerol <-> ADP + 1,2-diisoheptadecanoyl-sn-glycerol 3-phosphate | cytosol | 2.7.1.107 | 1601_._14_._peg_._2077 | -
isoheptadecanoyl-phosphatidate cytidylyltransferase | CTP + 1,2-diisoheptadecanoyl-sn-glycerol 3-phosphate <-> PPi + H+ + CDP-1,2-diisoheptadecanoylglycerol | cytosol | 2.7.7.41 | 1601_._14_._peg_._1473 | -
isoheptadecanoyl-CDPdiacylglycerol:sn-glycerol-3-phosphate 3-phosphatidyltransferase | Glycerol-3-phosphate + CDP-1,2-diisoheptadecanoylglycerol <-> CMP + Diisoheptadecanoylphosphatidylglycerophosphate | cytosol | 2.7.8.5 | 1601_._14_._peg_._992 | -
isoheptadecanoyl-Phosphatidylglycerophosphate phosphohydrolase | H2O + Diisoheptadecanoylphosphatidylglycerophosphate -> Phosphate + H+ + Diisoheptadecanoylphosphatidylglycerol | cytosol | 3.1.3.27 | - | -
isoheptadecanoyl-cardiolipin synthase | 2 Diisoheptadecanoylphosphatidylglycerol -> Glycerol + Isoheptadecanoylcardiolipin (B. subtilis) | cytosol | - | - | -
isoheptadecanoyl-CDPdiacylglycerol-serine O-phosphatidyltransferase | L-Serine + CDP-1,2-diisoheptadecanoylglycerol -> CMP + 2 H+ + Diisoheptadecanoylphosphatidylserine | cytosol | 2.7.8.8 | - | -
isoheptadecanoyl-phosphatidylserine decarboxylase | 2 H+ + Diisoheptadecanoylphosphatidylserine -> CO2 + Diisoheptadecanoylphosphatidylethanolamine | cytosol | 4.1.1.65 | - | -
14-methyl-pentadecanoyl-ACP:[acyl-carrier-protein] transferase | CoA + 2 H+ + 14-methyl-pentadecanoyl-ACP <-> fa6coa + ACP | cytosol | 2.3.1.0 | 1601_._14_._peg_._206 | -
3-methylbutanoyl-CoA:[acyl-carrier-protein] transferase | Isovaleryl-CoA + ACP <-> CoA + H+ + isovaleryl-ACP | cytosol | 2.3.1.0 | 1601_._14_._peg_._206 | -
3-methylbutanoyl-ACP:malonyl-[acyl-carrier-protein] C-acyltransferase (decarboxylating) | Malonyl-acyl-carrierprotein- + isovaleryl-ACP -> CO2 + ACP + 5-methyl-3-oxo-hexanoyl-ACP | cytosol | 2.3.1.0 | (1601_._14_._peg_._1072 or 1601_._14_._peg_._208) and 1601_._14_._peg_._204 | -
5-methyl-3-oxo-hexanoyl-ACP:NADP+ oxidoreductase | NADPH + H+ + 5-methyl-3-oxo-hexanoyl-ACP -> NADP + 5-methyl-3-hydroxy-hexanoyl-ACP | cytosol | 1.1.1.0 | - | -
5-methyl-3-hydroxy-hexanoyl-ACP hydro-lyase | 5-methyl-3-hydroxy-hexanoyl-ACP -> H2O + 5-methyl-trans-hex-2-enoyl-ACP | cytosol | 4.2.1.0 | - | -
5-methyl-trans-hex-2-enoyl-ACP:NAD+ oxidoreductase (A-specific) | NADH + H+ + 5-methyl-trans-hex-2-enoyl-ACP -> NAD + 5-methyl-hexanoyl-ACP | cytosol | 1.3.1.0 | 1601_._14_._peg_._198 | -
5-methyl-hexanoyl-ACP:malonyl-[acyl-carrier-protein] C-acyltransferase (decarboxylating) | Malonyl-acyl-carrierprotein- + 5-methyl-hexanoyl-ACP -> CO2 + ACP + 7-methyl-3-oxo-octanoyl-ACP | cytosol | 2.3.1.0 | (1601_._14_._peg_._1072 or 1601_._14_._peg_._208) and 1601_._14_._peg_._204 | -
7-methyl-3-oxo-octanoyl-ACP:NADP+ oxidoreductase | NADPH + H+ + 7-methyl-3-oxo-octanoyl-ACP -> NADP + 7-methyl-3-hydroxy-octanoyl-ACP | cytosol | 1.1.1.0 | - | -
7-methyl-3-hydroxy-octanoyl-ACP hydro-lyase | 7-methyl-3-hydroxy-octanoyl-ACP -> H2O + 7-methyl-trans-oct-2-enoyl-ACP | cytosol | 4.2.1.0 | - | -
7-methyl-trans-oct-2-enoyl-ACP:NAD+ oxidoreductase (A-specific) | NADH + H+ + 7-methyl-trans-oct-2-enoyl-ACP -> NAD + 7-methyl-octanoyl-ACP | cytosol | 1.3.1.0 | 1601_._14_._peg_._198 | -
7-methyl-octanoyl-ACP:malonyl-[acyl-carrier-protein] C-acyltransferase (decarboxylating) | Malonyl-acyl-carrierprotein- + 7-methyl-octanoyl-ACP -> CO2 + ACP + 9-methyl-3-oxo-decanoyl-ACP | cytosol | 2.3.1.0 | (1601_._14_._peg_._1072 or 1601_._14_._peg_._208) and 1601_._14_._peg_._204 | -
9-methyl-3-oxo-decanoyl-ACP:NADP+ oxidoreductase | NADPH + H+ + 9-methyl-3-oxo-decanoyl-ACP -> NADP + 9-methyl-3-hydroxy-decanoyl-ACP | cytosol | 1.1.1.0 | - | -
9-methyl-3-hydroxy-decanoyl-ACP hydro-lyase | 9-methyl-3-hydroxy-decanoyl-ACP -> H2O + 9-methyl-trans-dec-2-enoyl-ACP | cytosol | 4.2.1.0 | - | -
9-methyl-trans-dec-2-enoyl-ACP:NAD+ oxidoreductase (A-specific) | NADH + H+ + 9-methyl-trans-dec-2-enoyl-ACP -> NAD + 9-methyl-decanoyl-ACP | cytosol | 1.3.1.0 | 1601_._14_._peg_._198 | -
9-methyl-decanoyl-ACP:malonyl-[acyl-carrier-protein] C-acyltransferase (decarboxylating) | Malonyl-acyl-carrierprotein- + 9-methyl-decanoyl-ACP -> CO2 + ACP + 11-methyl-3-oxo-dodecanoyl-ACP | cytosol | 2.3.1.0 | (1601_._14_._peg_._1072 or 1601_._14_._peg_._208) and 1601_._14_._peg_._204 | -
11-methyl-3-oxo-dodecanoyl-ACP:NADP+ oxidoreductase | NADPH + H+ + 11-methyl-3-oxo-dodecanoyl-ACP -> NADP + 11-methyl-3-hydroxy-dodecanoyl-ACP | cytosol | 1.1.1.0 | - | -
11-methyl-3-hydroxy-dodecanoyl-ACP hydro-lyase | 11-methyl-3-hydroxy-dodecanoyl-ACP -> H2O + 11-methyl-trans-dodec-2-enoyl-ACP | cytosol | 4.2.1.0 | - | -
11-methyl-trans-dodec-2-enoyl-ACP:NAD+ oxidoreductase (A-specific) | NADH + H+ + 11-methyl-trans-dodec-2-enoyl-ACP -> NAD + 11-methyl-dodecanoyl-ACP | cytosol | 1.3.1.0 | 1601_._14_._peg_._198 | -
11-methyl-dodecanoyl-ACP:malonyl-[acyl-carrier-protein] C-acyltransferase (decarboxylating) | Malonyl-acyl-carrierprotein- + 11-methyl-dodecanoyl-ACP -> CO2 + ACP + 13-methyl-3-oxo-tetra-decanoyl-ACP | cytosol | 2.3.1.0 | (1601_._14_._peg_._1072 or 1601_._14_._peg_._208) and 1601_._14_._peg_._204 | -
13-methyl-3-oxo-tetra-decanoyl-ACP:NADP+ oxidoreductase | NADPH + H+ + 13-methyl-3-oxo-tetra-decanoyl-ACP -> NADP + 13-methyl-3-hydroxy-tetra-decanoyl-ACP | cytosol | 1.1.1.0 | - | -
13-methyl-3-hydroxy-tetra-decanoyl-ACP hydro-lyase | 13-methyl-3-hydroxy-tetra-decanoyl-ACP -> H2O + 13-methyl-trans-tetra-dec-2-enoyl-ACP | cytosol | 4.2.1.0 | - | -
13-methyl-trans-tetra-dec-2-enoyl-ACP:NAD+ oxidoreductase (A-specific) | NADH + H+ + 13-methyl-trans-tetra-dec-2-enoyl-ACP -> NAD + 13-methyl-tetra-decanoyl-ACP | cytosol | 1.3.1.0 | 1601_._14_._peg_._198 | -
13-methyl-tetra-decanoyl-ACP:malonyl-[acyl-carrier-protein] C-acyltransferase (decarboxylating) | Malonyl-acyl-carrierprotein- + 13-methyl-tetra-decanoyl-ACP -> CO2 + ACP + 15-methyl-3-oxo-hexa-decanoyl-ACP | cytosol | 2.3.1.0 | (1601_._14_._peg_._1072 or 1601_._14_._peg_._208) and 1601_._14_._peg_._204 | -
15-methyl-3-oxo-hexa-decanoyl-ACP:NADP+ oxidoreductase | NADPH + H+ + 15-methyl-3-oxo-hexa-decanoyl-ACP -> NADP + 15-methyl-3-hydroxy-hexa-decanoyl-ACP | cytosol | 1.1.1.0 | - | -
15-methyl-3-hydroxy-hexa-decanoyl-ACP hydro-lyase | 15-methyl-3-hydroxy-hexa-decanoyl-ACP -> H2O + 15-methyl-trans-hexa-dec-2-enoyl-ACP | cytosol | 4.2.1.0 | - | -
15-methyl-trans-hexa-dec-2-enoyl-ACP:NAD+ oxidoreductase (A-specific) | NADH + H+ + 15-methyl-trans-hexa-dec-2-enoyl-ACP -> NAD + 15-methyl-hexa-decanoyl-ACP | cytosol | 1.3.1.0 | 1601_._14_._peg_._198 | -
4-methyl-3-oxo-hexanoyl-ACP:NADP+ oxidoreductase | NADPH + H+ + 4-methyl-3-oxo-hexanoyl-ACP -> NADP + 4-methyl-3-hydroxy-hexanoyl-ACP | cytosol | 1.1.1.0 | - | -
4-methyl-3-hydroxy-hexanoyl-ACP hydro-lyase | 4-methyl-3-hydroxy-hexanoyl-ACP -> H2O + 4-methyl-trans-hex-2-enoyl-ACP | cytosol | 4.2.1.0 | - | -
4-methyl-trans-hex-2-enoyl-ACP:NAD+ oxidoreductase (A-specific) | NADH + H+ + 4-methyl-trans-hex-2-enoyl-ACP -> NAD + 4-methyl-hexanoyl-ACP | cytosol | 1.3.1.0 | 1601_._14_._peg_._198 | -
4-methyl-hexanoyl-ACP:malonyl-[acyl-carrier-protein] C-acyltransferase (decarboxylating) | Malonyl-acyl-carrierprotein- + 4-methyl-hexanoyl-ACP -> CO2 + ACP + 6-methyl-3-oxo-octanoyl-ACP | cytosol | 2.3.1.0 | (1601_._14_._peg_._1072 or 1601_._14_._peg_._208) and 1601_._14_._peg_._204 | -
6-methyl-3-oxo-octanoyl-ACP:NADP+ oxidoreductase | NADPH + H+ + 6-methyl-3-oxo-octanoyl-ACP -> NADP + 6-methyl-3-hydroxy-octanoyl-ACP | cytosol | 1.1.1.0 | - | -
6-methyl-3-hydroxy-octanoyl-ACP hydro-lyase | 6-methyl-3-hydroxy-octanoyl-ACP -> H2O + 6-methyl-trans-oct-2-enoyl-ACP | cytosol | 4.2.1.0 | - | -
6-methyl-trans-oct-2-enoyl-ACP:NAD+ oxidoreductase (A-specific) | NADH + H+ + 6-methyl-trans-oct-2-enoyl-ACP -> NAD + 6-methyl-octanoyl-ACP | cytosol | 1.3.1.0 | 1601_._14_._peg_._198 | -
6-methyl-octanoyl-ACP:malonyl-[acyl-carrier-protein] C-acyltransferase (decarboxylating) | Malonyl-acyl-carrierprotein- + 6-methyl-octanoyl-ACP -> CO2 + ACP + 8-methyl-3-oxo-decanoyl-ACP | cytosol | 2.3.1.0 | (1601_._14_._peg_._1072 or 1601_._14_._peg_._208) and 1601_._14_._peg_._204 | -
8-methyl-3-oxo-decanoyl-ACP:NADP+ oxidoreductase | NADPH + H+ + 8-methyl-3-oxo-decanoyl-ACP -> NADP + 8-methyl-3-hydroxy-decanoyl-ACP | cytosol | 1.1.1.0 | - | -
8-methyl-3-hydroxy-decanoyl-ACP hydro-lyase | 8-methyl-3-hydroxy-decanoyl-ACP -> H2O + 8-methyl-trans-dec-2-enoyl-ACP | cytosol | 4.2.1.0 | - | -
8-methyl-trans-dec-2-enoyl-ACP:NAD+ oxidoreductase (A-specific) | NADH + H+ + 8-methyl-trans-dec-2-enoyl-ACP -> NAD + 8-methyl-decanoyl-ACP | cytosol | 1.3.1.0 | 1601_._14_._peg_._198 | -
8-methyl-decanoyl-ACP:malonyl-[acyl-carrier-protein] C-acyltransferase (decarboxylating) | Malonyl-acyl-carrierprotein- + 8-methyl-decanoyl-ACP -> CO2 + ACP + 10-methyl-3-oxo-dodecanoyl-ACP | cytosol | 2.3.1.0 | (1601_._14_._peg_._1072 or 1601_._14_._peg_._208) and 1601_._14_._peg_._204 | -
10-methyl-3-oxo-dodecanoyl-ACP:NADP+ oxidoreductase | NADPH + H+ + 10-methyl-3-oxo-dodecanoyl-ACP -> NADP + 10-methyl-3-hydroxy-dodecanoyl-ACP | cytosol | 1.1.1.0 | - | -
10-methyl-3-hydroxy-dodecanoyl-ACP hydro-lyase | 10-methyl-3-hydroxy-dodecanoyl-ACP -> H2O + 10-methyl-trans-dodec-2-enoyl-ACP | cytosol | 4.2.1.0 | - | -
10-methyl-trans-dodec-2-enoyl-ACP:NAD+ oxidoreductase (A-specific) | NADH + H+ + 10-methyl-trans-dodec-2-enoyl-ACP -> NAD + 10-methyl-dodecanoyl-ACP | cytosol | 1.3.1.0 | 1601_._14_._peg_._198 | -
10-methyl-dodecanoyl-ACP:malonyl-[acyl-carrier-protein] C-acyltransferase (decarboxylating) | Malonyl-acyl-carrierprotein- + 10-methyl-dodecanoyl-ACP -> CO2 + ACP + 12-methyl-3-oxo-tetra-decanoyl-ACP | cytosol | 2.3.1.0 | (1601_._14_._peg_._1072 or 1601_._14_._peg_._208) and 1601_._14_._peg_._204 | -
12-methyl-3-oxo-tetra-decanoyl-ACP:NADP+ oxidoreductase | NADPH + H+ + 12-methyl-3-oxo-tetra-decanoyl-ACP -> NADP + 12-methyl-3-hydroxy-tetra-decanoyl-ACP | cytosol | 1.1.1.0 | - | -
12-methyl-3-hydroxy-tetra-decanoyl-ACP hydro-lyase | 12-methyl-3-hydroxy-tetra-decanoyl-ACP -> H2O + 12-methyl-trans-tetra-dec-2-enoyl-ACP | cytosol | 4.2.1.0 | - | -
12-methyl-trans-tetra-dec-2-enoyl-ACP:NAD+ oxidoreductase (A-specific) | NADH + H+ + 12-methyl-trans-tetra-dec-2-enoyl-ACP -> NAD + 12-methyl-tetra-decanoyl-ACP | cytosol | 1.3.1.0 | 1601_._14_._peg_._198 | -
12-methyl-tetra-decanoyl-ACP:malonyl-[acyl-carrier-protein] C-acyltransferase (decarboxylating) | Malonyl-acyl-carrierprotein- + 12-methyl-tetra-decanoyl-ACP -> CO2 + ACP + 14-methyl-3-oxo-hexa-decanoyl-ACP | cytosol | 2.3.1.0 | (1601_._14_._peg_._1072 or 1601_._14_._peg_._208) and 1601_._14_._peg_._204 | -
14-methyl-3-oxo-hexa-decanoyl-ACP:NADP+ oxidoreductase | NADPH + H+ + 14-methyl-3-oxo-hexa-decanoyl-ACP -> NADP + 14-methyl-3-hydroxy-hexa-decanoyl-ACP | cytosol | 1.1.1.0 | - | -
14-methyl-3-hydroxy-hexa-decanoyl-ACP hydro-lyase | 14-methyl-3-hydroxy-hexa-decanoyl-ACP -> H2O + 14-methyl-trans-hexa-dec-2-enoyl-ACP | cytosol | 4.2.1.0 | - | -
14-methyl-trans-hexa-dec-2-enoyl-ACP:NAD+ oxidoreductase (A-specific) | NADH + H+ + 14-methyl-trans-hexa-dec-2-enoyl-ACP -> NAD + 14-methyl-hexa-decanoyl-ACP | cytosol | 1.3.1.0 | 1601_._14_._peg_._198 | -
DNA replication | -> DNA replication | cytosol | - | 1601_._14_._peg_._1034 and 1601_._14_._peg_._1049 and 1601_._14_._peg_._1110 and 1601_._14_._peg_._1111 and 1601_._14_._peg_._1129 and 1601_._14_._peg_._1321 and 1601_._14_._peg_._1552 and 1601_._14_._peg_._1558 and 1601_._14_._peg_._174 and 1601_._14_._peg_._1927 and 1601_._14_._peg_._1929 and 1601_._14_._peg_._1930 and 1601_._14_._peg_._1933 and 1601_._14_._peg_._1934 and 1601_._14_._peg_._2210 and 1601_._14_._peg_._895 and 1601_._14_._peg_._905 and 1601_._14_._peg_._906 and 1601_._14_._peg_._915 | -
O-Succinylbenzoyl-CoA 1,4-dihydroxy-2-naphthoate-lyase | Succinylbenzoyl-CoA -> CoA + 1-4-Dihydroxy-2-naphthoate | cytosol | 4.1.3.36 | 1601_._14_._peg_._1651 | -
ATP:D-ribose-5-phosphate 1-phosphotransferase | ATP + H+ + ribose-5-phosphate <-> ADP + Ribose 1,5-bisphosphate | cytosol | 2.7.1.18 | 1601_._14_._peg_._505 | -
rxn03463 | CMP-N-acetylneuraminate + GT1a <-> CMP + H+ + GQ1 | cytosol | 2.4.99.8 | 1601_._14_._peg_._865 | -
Lactose galactohydrolase | H2O + LACT <-> D-Glucose + Galactose | cytosol | 3.2.1.108, 3.2.1.23 | 1601_._14_._peg_._1445 or 1601_._14_._peg_._1445 | -
Maltodextrin glucosidase (maltopentaose) | H2O + Maltopentaose <-> D-Glucose + Maltotetraose | cytosol | - | 1601_._14_._peg_._1730 | -
Maltodextrin glucosidase (maltohexaose) | H2O + Maltohexaose <-> D-Glucose + Maltopentaose | cytosol | - | 1601_._14_._peg_._1730 | -
Maltodextrin glucosidase (maltotetraose) | H2O + Maltotetraose <-> D-Glucose + Amylotriose | cytosol | - | 1601_._14_._peg_._1730 | -
D-glucose aldose-ketose-isomerase | D-Glucose <-> D-Fructose | cytosol | 5.3.1.5 | 1601_._14_._peg_._1208 | -
ATP:D-fructose 6-phosphotransferase | ATP + D-Fructose <-> ADP + H+ + D-fructose-6-phosphate | cytosol | 2.7.1.1, 2.7.1.4 | 1601_._14_._peg_._2037 | -
ITP:D-fructose-6-phosphate 1-phosphotransferase | ITP + D-fructose-6-phosphate <-> H+ + IDP + D-fructose-1,6-bisphosphate | cytosol | 2.7.1.11 | 1601_._14_._peg_._1603 or 1601_._14_._peg_._731 | -
UTP:D-fructose-6-phosphate 1-phosphotransferase | UTP + D-fructose-6-phosphate <-> UDP + H+ + D-fructose-1,6-bisphosphate | cytosol | 2.7.1.11 | 1601_._14_._peg_._1603 or 1601_._14_._peg_._731 | -
ADP:D-fructose-6-phosphate 1-phosphotransferase | ADP + D-fructose-6-phosphate <-> AMP + 2 H+ + D-fructose-1,6-bisphosphate | cytosol | 2.7.1.146 | 1601_._14_._peg_._1278 or 1601_._14_._peg_._707 | -
CTP:D-fructose-6-phosphate 1-phosphotransferase | CTP + D-fructose-6-phosphate <-> H+ + CDP + D-fructose-1,6-bisphosphate | cytosol | 2.7.1.11 | 1601_._14_._peg_._1603 or 1601_._14_._peg_._731 | -
D-Mannitol-1-phosphate:NAD+ 5-oxidoreductase | NAD + D-mannitol-1-phosphate <-> NADH + H+ + D-fructose-6-phosphate | cytosol | 1.1.1.17 | 1601_._14_._peg_._1838 or 1601_._14_._peg_._1838 | -
D-mannose-6-phosphate aldose-ketose-isomerase | D-mannose-6-phosphate <-> D-fructose-6-phosphate | cytosol | 5.3.1.8 | 1601_._14_._peg_._500 | -
D-glucose-6-phosphate aldose-ketose-isomerase | D-glucose-6-phosphate <-> D-fructose-6-phosphate | cytosol | 5.3.1.9 | 1601_._14_._peg_._1208 | -
beta-D-fructose-2,6-bisphosphate 2-phosphohydrolase | H2O + D-Fructose 2,6-bisphosphate <-> Phosphate + 2 H+ + D-fructose-6-phosphate | cytosol | 3.1.3.46 | 1601_._14_._peg_._1620 | -
Maltodextrin glucosidase (maltoheptaose) | H2O + Maltoheptaose <-> D-Glucose + Maltohexaose | cytosol | - | 1601_._14_._peg_._1730 | -
Gal-beta1->3GalNAc-beta1->4Gal-beta1->4Glc-beta1->1'Cer galactohydrolase | H2O + GA1 <-> Galactose + GA2 | cytosol | 3.2.1.23 | 1601_._14_._peg_._1445 | -
ATP:nucleoside-phosphate phosphotransferase | ATP + Nucleoside phosphate <-> ADP + NDP | cytosol | 2.7.4.4 | 1601_._14_._peg_._1031 | -
myristoyl-lipoteichoic acid synthesis (n=24), unlinked, D-alanine substituted | 24 ATP + 24 D-Alanine + Myristoyllipoteichoic acid (n=24), linked, unsubstituted -> 24 PPi + 24 AMP + 50 H+ + Myristoyllipoteichoic acid (n=24), linked, D-alanine substituted | cytosol | - | 1601_._14_._peg_._1001 | -
diacylglycerol kinase (n-C14:1) | ATP + 1,2-Diacyl-sn-glycerol ditetradec-7-enoyl <-> ADP + 1,2-ditetradec-7-enoyl-sn-glycerol 3-phosphate | cytosol | 2.7.1.107 | 1601_._14_._peg_._2077 | -
CDP-diacylglycerol synthetase (n-C14:1) | CTP + 1,2-ditetradec-7-enoyl-sn-glycerol 3-phosphate <-> PPi + H+ + CDP-1,2-ditetradec-7-enoylglycerol | cytosol | 2.7.7.41 | 1601_._14_._peg_._1473 | -
Phosphatidylglycerol synthase (n-C14:1) | Glycerol-3-phosphate + CDP-1,2-ditetradec-7-enoylglycerol <-> CMP + Phosphatidylglycerophosphate ditetradec-7-enoyl | cytosol | 2.7.8.5 | 1601_._14_._peg_._992 | -
O3-acetyl-L-serine:thiosulfate 2-amino-2-carboxyethyltransferase (reducing, L-cysteine-forming) | H2S2O3 + O-Acetyl-L-serine + trdrd -> Acetate + H+ + Sulfite + L-Cysteine + trdox | cytosol | 2.5.1.47, 2.5.1.49 | 1601_._14_._peg_._1536 | -
NADH dehydrogenase (menaquinone-8 & 0 protons) | NADH + H+ + Menaquinone 8 -> NAD + Menaquinol 8 | cytosol | 1.6.5.3 | 1601_._14_._peg_._1643 or 1601_._14_._peg_._1987 or 1601_._14_._peg_._2041 | -